Purine metabolism in an organism or community that the file does not name
Subsystem of Automatically generated model for Zebrafish-Skin-het - Zebrafish-Skin-het (SimonLammmm/ad-pd-retinoid), a genome-scale metabolic model of an organism or community that the file does not name. It holds 29 reactions.
The model file names no subsystems; reactions are grouped by the subsystem or pathway that their identifiers have in BiGG, VMH, KEGG or MetaCyc, so a group may be only a fragment of its pathway.

- H2O [cytoplasm] + ATP [cytoplasm] + proton [cytoplasm] => ADP [cytoplasm] + Phosphate [cytoplasm] + H+ [lysosomal lumen]. H+-transporting two-sector ATPase [lysosomal membrane] (EC 3.6.3.14), no gene assigned.
- H2O [cytoplasm] + ATP [cytoplasm] + Arsenite [cytoplasm] => ADP [cytoplasm] + Phosphate [cytoplasm] + Arsenite [endoplasmic reticulum lumen]. arsenite-transporting ATPase [endoplasmic reticulum membrane] (EC 3.6.3.16), no gene assigned.
- H2O + ATP => ADP + Phosphate in the cytoplasm. phospholipid-translocating ATPase [plasma membrane] (EC 3.6.3.1), no gene assigned.
- H2O [cytoplasm] + ATP [cytoplasm] + Chloride [extracellular space] => ADP [cytoplasm] + Phosphate [cytoplasm] + Chloride [cytoplasm]. channel-conductance-controlling ATPase [plasma membrane] (EC 3.6.3.49), no gene assigned.
- H2O [cytoplasm] + ATP [cytoplasm] + Cu2+ [cytoplasm] => ADP [cytoplasm] + Phosphate [cytoplasm] + Cu2+ [Golgi apparatus lumen]. Cu2+-exporting ATPase [Golgi membrane] (EC 3.6.3.4), no gene assigned.
- H2O [cytoplasm] + ATP [cytoplasm] + Calcium [cytoplasm] => ADP [cytoplasm] + Phosphate [cytoplasm] + Calcium [endoplasmic reticulum lumen]. Ca2+-transporting ATPase [endoplasmic reticulum membrane] (EC 3.6.3.8), no gene assigned.
- H2O + ATP => ADP + Phosphate in the cytoplasm. vesicle-fusing ATPase [endoplasmic reticulum membrane] (EC 3.6.4.6), no gene assigned.
- ATP + AMP <=> 2 ADP in the mitochondrial matrix. ATP:AMP phosphotransferase [mitochondria] (EC 2.7.4.3), no gene assigned.
- ATP + GDP <=> ADP + GTP in the cytoplasm. ATP:GDP phosphotransferase [nuclear membrane] (EC 2.7.4.6), no gene assigned.
- ATP + GDP <=> ADP + GTP in the mitochondrial matrix. ATP:GDP phosphotransferase [mitochondrial inner membrane] (EC 2.7.4.6), no gene assigned.
- H2O + GTP => Phosphate + GDP in the cytoplasm. GTP phosphohydrolase [mitochondrial outer membrane] (EC 3.6.5.5), no gene assigned.
- H2O + GTP => Phosphate + GDP in the cytoplasm. GTP phosphohydrolase [peroxisomal membrane] (EC 3.6.5.5), no gene assigned.
- H2O + GTP => Phosphate + GDP in the cytoplasm. GTP phosphohydrolase [plasma membrane] (EC 3.6.5.5), no gene assigned.
- H2O + GTP => Diphosphate + GMP in the cytoplasm. GTP diphosphohydrolase (diphosphate-forming); [cytosol] (EC 3.6.1.19), no gene assigned.
- ATP + IDP <=> ADP + ITP in the cytoplasm. ATP:IDP phosphotransferase [cytosol] (EC 2.7.4.6), no gene assigned.
- ATP + IDP <=> ADP + ITP in the cytoplasm. ATP:IDP phosphotransferase [nuclear membrane] (EC 2.7.4.6), no gene assigned.
- ATP + IDP <=> ADP + ITP in the mitochondrial matrix. ATP:IDP phosphotransferase [mitochondrial inner membrane] (EC 2.7.4.6), no gene assigned.
- ATP + DADP => ADP + DATP in the cytoplasm. ATP:dADP phosphotransferase [nuclear membrane] (EC 2.7.4.6), no gene assigned.
- ATP + DADP <=> ADP + DATP in the mitochondrial matrix. ATP:dADP phosphotransferase [mitochondrial inner membrane] (EC 2.7.4.6), no gene assigned.
- Phosphoenolpyruvate + DADP => Pyruvate + DATP in the cytoplasm. dATP:pyruvate 2-O-phosphotransferase [cytosol] (EC 2.7.1.40), no gene assigned.
- ATP + Ammonia + Xanthosine 5'-phosphate => Diphosphate + AMP + GMP in the cytoplasm. Xanthosine-5'-phosphate:ammonia ligase (AMP-forming) [cytosol] (EC 6.3.5.2), no gene assigned.
- H2O + 3',5'-Cyclic GMP => GMP in the cytoplasm. Guanosine 3',5'-cyclic phosphate 5'-nucleotidohydrolase [plasma membrane] (EC 3.1.4.35), no gene assigned.
- ATP + DGDP <=> ADP + DGTP in the cytoplasm. ATP:dGDP phosphotransferase [nuclear membrane] (EC 2.7.4.6), no gene assigned.
- H2O + DGTP => Diphosphate + DGMP in the cytoplasm. 2'-Deoxyguanosine 5'-triphosphate diphosphohydrolase [cytosol] (EC 3.6.1.19), no gene assigned.
- ATP + DGDP <=> ADP + DGTP in the mitochondrial matrix. ATP:dGDP phosphotransferase [mitochondrial inner membrane] (EC 2.7.4.6), no gene assigned.
- Phosphoenolpyruvate + DGDP => Pyruvate + DGTP in the cytoplasm. dGTP:pyruvate 2-O-phosphotransferase [cytosol] (EC 2.7.1.40), no gene assigned.
- H2O + Xanthosine 5'-phosphate => Phosphate + Xanthosine in the extracellular space. Xanthosine 5'-phosphate phosphohydrolase [plasma membrane] (EC 3.1.3.5), no gene assigned.
- ATP + DIDP <=> ADP + DITP in the cytoplasm. ATP:dIDP phosphotransferase [nuclear membrane] (EC 2.7.4.6), no gene assigned.
- ATP + DIDP <=> ADP + DITP in the mitochondrial matrix. ATP:dIDP phosphotransferase [mitochondrial inner membrane] (EC 2.7.4.6), no gene assigned.